EMBL GEMs Citrobacter freundii CFNIH1: Lysine metabolism
Organism: Citrobacter freundii CFNIH1
6 reactions and 6 genes.
The model file names no subsystems; reactions are grouped by the subsystem or pathway that their identifiers have in BiGG, VMH, KEGG or MetaCyc, so a group may be only a fragment of its pathway.

reaction | equation | compartment | EC | gene rule | PMID
Lysine oxygenase | L-Lysine + O2 → CO2 + H+ + H2O + 5-Aminopentanamide | cytosol | 1.13.12.2 | - | -
APENTAMAH | H2O + 5-Aminopentanamide → 5-Aminopentanoate + Ammonia | cytosol | 3.5.1.30 | WP_038637535.1 | -
5-aminopentanoate:2-oxoglutarate aminotransferase | 2-Oxoglutarate + 5-Aminopentanoate ⇌ L-Glutamate + 5-Oxopentanoate | cytosol | 2.6.1.48 | WP_038632940.1 | -
Glutarate-semialdehyde:NAD+ oxidoreductase | H2O + NAD+ + 5-Oxopentanoate → 2 H+ + NADH + Glutarate | cytosol | 1.2.1.20 | WP_001310633.1 or WP_023205627.1 or WP_038632937.1 | -
Glutaryl-CoA synthetase | ATP + CoA + Glutarate → ADP + Phosphate + Glutaryl-CoA | cytosol | 6.2.1.6 | sucD [WP_003022929_1] | -
Glutaryl-CoA dehydrogenase (citosol) | FAD + H+ + Glutaryl-CoA → Crotonoyl-CoA + CO2 + FADH2 | cytosol | 1.3.99.7 | - | -